Metabolic pathways - Acinetobacter haemolyticus (part 1 of 7)
KEGG pathway ahl01100
Organism: Acinetobacter haemolyticus (Prokaryotes > Bacteria > other Gammaproteobacteria > Acinetobacter)
Projected from a reference pathway through KEGG orthologs, so not all of it need apply to this organism.
Class: Pathway map

## Fatty acid biosynthesis, elongation (module M00083, complete in this genome)
1) Acetyl-[acyl-carrier protein] + Malonyl-[acyl-carrier protein] <=> Acetoacetyl-[acp]. Acetyl-[acyl-carrier protein] + Malonyl-[acyl-carrier protein] <=> Acetoacetyl-[acp] + CO2 + Acyl-carrier protein (R04355, EC 2.3.1.41). Catalysed by 3-oxoacyl-[acyl-carrier-protein] synthase I: AHTJS_12005.
2) Acetoacetyl-[acp] <=> (3R)-3-Hydroxybutanoyl-[acyl-carrier protein]. (3R)-3-Hydroxybutanoyl-[acyl-carrier protein] + NADP+ <=> Acetoacetyl-[acp] + NADPH + H+ (R04533, EC 1.1.1.100). Catalysed by 3-oxoacyl-[acyl-carrier protein] reductase: AHTJS_06800, AHTJS_12210.
3) (3R)-3-Hydroxybutanoyl-[acyl-carrier protein] <=> But-2-enoyl-[acyl-carrier protein]. (3R)-3-Hydroxybutanoyl-[acyl-carrier protein] <=> But-2-enoyl-[acyl-carrier protein] + H2O (R04428, EC 4.2.1.59). Catalysed by 3-hydroxyacyl-[acyl-carrier-protein] dehydratase: AHTJS_07445.
4) But-2-enoyl-[acyl-carrier protein] <=> Butyryl-[acp]. Butyryl-[acp] + NAD+ <=> But-2-enoyl-[acyl-carrier protein] + NADH + H+ (R04429, EC 1.3.1.9). Catalysed by enoyl-[acyl-carrier protein] reductase I: AHTJS_13870. Alternatively: Butyryl-[acp] + NADP+ <=> But-2-enoyl-[acyl-carrier protein] + NADPH + H+ (R04430, EC 1.3.1.10). Catalysed by enoyl-[acyl-carrier protein] reductase I: AHTJS_13870.
5) Butyryl-[acp] + Malonyl-[acyl-carrier protein] <=> 3-Oxohexanoyl-[acp]. Butyryl-[acp] + Malonyl-[acyl-carrier protein] <=> 3-Oxohexanoyl-[acp] + CO2 + Acyl-carrier protein (R04952, EC 2.3.1.41). Catalysed by 3-oxoacyl-[acyl-carrier-protein] synthase I: AHTJS_12005.
6) 3-Oxohexanoyl-[acp] <=> (3R)-3-Hydroxyhexanoyl-[acyl-carrier protein]. (3R)-3-Hydroxyhexanoyl-[acyl-carrier protein] + NADP+ <=> 3-Oxohexanoyl-[acp] + NADPH + H+ (R04953, EC 1.1.1.100). Catalysed by 3-oxoacyl-[acyl-carrier protein] reductase: AHTJS_06800, AHTJS_12210.
7) (3R)-3-Hydroxyhexanoyl-[acyl-carrier protein] <=> trans-Hex-2-enoyl-[acp]. (3R)-3-Hydroxyhexanoyl-[acyl-carrier protein] <=> trans-Hex-2-enoyl-[acp] + H2O (R04954, EC 4.2.1.59). Catalysed by 3-hydroxyacyl-[acyl-carrier-protein] dehydratase: AHTJS_07445.
8) trans-Hex-2-enoyl-[acp] <=> Hexanoyl-[acp]. Hexanoyl-[acp] + NAD+ <=> trans-Hex-2-enoyl-[acp] + NADH + H+ (R04955, EC 1.3.1.9). Catalysed by enoyl-[acyl-carrier protein] reductase I: AHTJS_13870. Alternatively: Hexanoyl-[acp] + NADP+ <=> trans-Hex-2-enoyl-[acp] + NADPH + H+ (R04956, EC 1.3.1.10). Catalysed by enoyl-[acyl-carrier protein] reductase I: AHTJS_13870.
9) Hexanoyl-[acp] + Malonyl-[acyl-carrier protein] <=> 3-Oxooctanoyl-[acp]. Hexanoyl-[acp] + Malonyl-[acyl-carrier protein] <=> 3-Oxooctanoyl-[acp] + CO2 + Acyl-carrier protein (R04957, EC 2.3.1.41). Catalysed by 3-oxoacyl-[acyl-carrier-protein] synthase I: AHTJS_12005.
10) 3-Oxooctanoyl-[acp] <=> (3R)-3-Hydroxyoctanoyl-[acyl-carrier protein]. (3R)-3-Hydroxyoctanoyl-[acyl-carrier protein] + NADP+ <=> 3-Oxooctanoyl-[acp] + NADPH + H+ (R04536, EC 1.1.1.100). Catalysed by 3-oxoacyl-[acyl-carrier protein] reductase: AHTJS_06800, AHTJS_12210.
11) (3R)-3-Hydroxyoctanoyl-[acyl-carrier protein] <=> trans-Oct-2-enoyl-[acp]. (3R)-3-Hydroxyoctanoyl-[acyl-carrier protein] <=> trans-Oct-2-enoyl-[acp] + H2O (R04537, EC 4.2.1.59). Catalysed by 3-hydroxyacyl-[acyl-carrier-protein] dehydratase: AHTJS_07445.
12) trans-Oct-2-enoyl-[acp] <=> Octanoyl-[acp]. Octanoyl-[acp] + NAD+ <=> trans-Oct-2-enoyl-[acp] + NADH + H+ (R04958, EC 1.3.1.9). Catalysed by enoyl-[acyl-carrier protein] reductase I: AHTJS_13870. Alternatively: Octanoyl-[acp] + NADP+ <=> trans-Oct-2-enoyl-[acp] + NADPH + H+ (R04959, EC 1.3.1.10). Catalysed by enoyl-[acyl-carrier protein] reductase I: AHTJS_13870.
13) Octanoyl-[acp] + Malonyl-[acyl-carrier protein] <=> 3-Oxodecanoyl-[acp]. Octanoyl-[acp] + Malonyl-[acyl-carrier protein] <=> 3-Oxodecanoyl-[acp] + CO2 + Acyl-carrier protein (R04960, EC 2.3.1.41). Catalysed by 3-oxoacyl-[acyl-carrier-protein] synthase I: AHTJS_12005.
14) 3-Oxodecanoyl-[acp] <=> (3R)-3-Hydroxydecanoyl-[acyl-carrier protein]. (3R)-3-Hydroxydecanoyl-[acyl-carrier protein] + NADP+ <=> 3-Oxodecanoyl-[acp] + NADPH (R04534, EC 1.1.1.100). Catalysed by 3-oxoacyl-[acyl-carrier protein] reductase: AHTJS_06800, AHTJS_12210.
15) (3R)-3-Hydroxydecanoyl-[acyl-carrier protein] <=> trans-Dec-2-enoyl-[acp]. (3R)-3-Hydroxydecanoyl-[acyl-carrier protein] <=> trans-Dec-2-enoyl-[acp] + H2O (R04535, EC 4.2.1.59). Catalysed by 3-hydroxyacyl-[acyl-carrier-protein] dehydratase: AHTJS_07445.
16) trans-Dec-2-enoyl-[acp] <=> Decanoyl-[acp]. Decanoyl-[acp] + NAD+ <=> trans-Dec-2-enoyl-[acp] + NADH + H+ (R04961, EC 1.3.1.9). Catalysed by enoyl-[acyl-carrier protein] reductase I: AHTJS_13870. Alternatively: Decanoyl-[acp] + NADP+ <=> trans-Dec-2-enoyl-[acp] + NADPH + H+ (R04962, EC 1.3.1.10). Catalysed by enoyl-[acyl-carrier protein] reductase I: AHTJS_13870.
17) Decanoyl-[acp] + Malonyl-[acyl-carrier protein] <=> 3-Oxododecanoyl-[acp]. Decanoyl-[acp] + Malonyl-[acyl-carrier protein] <=> 3-Oxododecanoyl-[acp] + CO2 + Acyl-carrier protein (R04963, EC 2.3.1.41). Catalysed by 3-oxoacyl-[acyl-carrier-protein] synthase I: AHTJS_12005.
18) 3-Oxododecanoyl-[acp] <=> (3R)-3-Hydroxydodecanoyl-[acyl-carrier protein]. (3R)-3-Hydroxydodecanoyl-[acyl-carrier protein] + NADP+ <=> 3-Oxododecanoyl-[acp] + NADPH + H+ (R04964, EC 1.1.1.100). Catalysed by 3-oxoacyl-[acyl-carrier protein] reductase: AHTJS_06800, AHTJS_12210.
19) (3R)-3-Hydroxydodecanoyl-[acyl-carrier protein] <=> trans-Dodec-2-enoyl-[acp]. (3R)-3-Hydroxydodecanoyl-[acyl-carrier protein] <=> trans-Dodec-2-enoyl-[acp] + H2O (R04965, EC 4.2.1.59). Catalysed by 3-hydroxyacyl-[acyl-carrier-protein] dehydratase: AHTJS_07445.
20) trans-Dodec-2-enoyl-[acp] <=> Dodecanoyl-[acyl-carrier protein]. Dodecanoyl-[acyl-carrier protein] + NAD+ <=> trans-Dodec-2-enoyl-[acp] + NADH + H+ (R04724, EC 1.3.1.9). Catalysed by enoyl-[acyl-carrier protein] reductase I: AHTJS_13870. Alternatively: Dodecanoyl-[acyl-carrier protein] + NADP+ <=> trans-Dodec-2-enoyl-[acp] + NADPH + H+ (R04725, EC 1.3.1.10). Catalysed by enoyl-[acyl-carrier protein] reductase I: AHTJS_13870.
21) Dodecanoyl-[acyl-carrier protein] + Malonyl-[acyl-carrier protein] <=> 3-Oxotetradecanoyl-[acp]. Dodecanoyl-[acyl-carrier protein] + Malonyl-[acyl-carrier protein] <=> 3-Oxotetradecanoyl-[acp] + CO2 + Acyl-carrier protein (R04726, EC 2.3.1.41). Catalysed by 3-oxoacyl-[acyl-carrier-protein] synthase I: AHTJS_12005.
22) 3-Oxotetradecanoyl-[acp] <=> (3R)-3-Hydroxytetradecanoyl-[acyl-carrier protein]. (3R)-3-Hydroxytetradecanoyl-[acyl-carrier protein] + NADP+ <=> 3-Oxotetradecanoyl-[acp] + NADPH + H+ (R04566, EC 1.1.1.100). Catalysed by 3-oxoacyl-[acyl-carrier protein] reductase: AHTJS_06800, AHTJS_12210.
23) (3R)-3-Hydroxytetradecanoyl-[acyl-carrier protein] <=> trans-Tetradec-2-enoyl-[acp]. (3R)-3-Hydroxytetradecanoyl-[acyl-carrier protein] <=> trans-Tetradec-2-enoyl-[acp] + H2O (R04568, EC 4.2.1.59). Catalysed by 3-hydroxyacyl-[acyl-carrier-protein] dehydratase: AHTJS_07445.
24) trans-Tetradec-2-enoyl-[acp] <=> Tetradecanoyl-[acp]. Tetradecanoyl-[acp] + NAD+ <=> trans-Tetradec-2-enoyl-[acp] + NADH + H+ (R04966, EC 1.3.1.9). Catalysed by enoyl-[acyl-carrier protein] reductase I: AHTJS_13870. Alternatively: Tetradecanoyl-[acp] + NADP+ <=> trans-Tetradec-2-enoyl-[acp] + NADPH + H+ (R04967, EC 1.3.1.10). Catalysed by enoyl-[acyl-carrier protein] reductase I: AHTJS_13870.
25) Tetradecanoyl-[acp] + Malonyl-[acyl-carrier protein] <=> 3-Oxohexadecanoyl-[acp]. Tetradecanoyl-[acp] + Malonyl-[acyl-carrier protein] <=> 3-Oxohexadecanoyl-[acp] + CO2 + Acyl-carrier protein (R04968, EC 2.3.1.41). Catalysed by 3-oxoacyl-[acyl-carrier-protein] synthase I: AHTJS_12005.
26) 3-Oxohexadecanoyl-[acp] <=> (3R)-3-Hydroxypalmitoyl-[acyl-carrier protein]. (3R)-3-Hydroxypalmitoyl-[acyl-carrier protein] + NADP+ <=> 3-Oxohexadecanoyl-[acp] + NADPH + H+ (R04543, EC 1.1.1.100). Catalysed by 3-oxoacyl-[acyl-carrier protein] reductase: AHTJS_06800, AHTJS_12210.
27) (3R)-3-Hydroxypalmitoyl-[acyl-carrier protein] <=> trans-Hexadec-2-enoyl-[acp]. (3R)-3-Hydroxypalmitoyl-[acyl-carrier protein] <=> trans-Hexadec-2-enoyl-[acp] + H2O (R04544, EC 4.2.1.59). Catalysed by 3-hydroxyacyl-[acyl-carrier-protein] dehydratase: AHTJS_07445.
28) trans-Hexadec-2-enoyl-[acp] <=> Hexadecanoyl-[acp]. Hexadecanoyl-[acp] + NAD+ <=> trans-Hexadec-2-enoyl-[acp] + NADH + H+ (R04969, EC 1.3.1.9). Catalysed by enoyl-[acyl-carrier protein] reductase I: AHTJS_13870. Alternatively: Hexadecanoyl-[acp] + NADP+ <=> trans-Hexadec-2-enoyl-[acp] + NADPH + H+ (R04970, EC 1.3.1.10). Catalysed by enoyl-[acyl-carrier protein] reductase I: AHTJS_13870.

## beta-Oxidation (module M00087, complete in this genome)
1) Palmitoyl-CoA <=> trans-Hexadec-2-enoyl-CoA. Palmitoyl-CoA + FAD <=> trans-Hexadec-2-enoyl-CoA + FADH2 (R01279, EC 1.3.8.7, 1.3.8.8, 1.3.99.-). Catalysed by acyl-CoA dehydrogenase: AHTJS_02635, AHTJS_07470, AHTJS_16800; long-chain-acyl-CoA dehydrogenase: AHTJS_02210, AHTJS_09205; acyl-CoA dehydrogenase: AHTJS_11720.
2) trans-Hexadec-2-enoyl-CoA <=> (S)-3-Hydroxyhexadecanoyl-CoA. (S)-3-Hydroxyhexadecanoyl-CoA <=> trans-Hexadec-2-enoyl-CoA + H2O (R04738, EC 4.2.1.17). Catalysed by enoyl-CoA hydratase: AHTJS_16230; 3-hydroxyacyl-CoA dehydrogenase / enoyl-CoA hydratase / 3-hydroxybutyryl-CoA epimerase: AHTJS_03190; 3-hydroxyacyl-CoA dehydrogenase / enoyl-CoA hydratase / 3-hydroxybutyryl-CoA epimerase / enoyl-CoA isomerase: AHTJS_14950.
3) (S)-3-Hydroxyhexadecanoyl-CoA <=> 3-Oxopalmitoyl-CoA. (S)-3-Hydroxyhexadecanoyl-CoA + NAD+ <=> 3-Oxopalmitoyl-CoA + NADH + H+ (R04737, EC 1.1.1.35). Catalysed by 3-hydroxyacyl-CoA dehydrogenase / enoyl-CoA hydratase / 3-hydroxybutyryl-CoA epimerase: AHTJS_03190; 3-hydroxyacyl-CoA dehydrogenase / enoyl-CoA hydratase / 3-hydroxybutyryl-CoA epimerase / enoyl-CoA isomerase: AHTJS_14950.
4) 3-Oxopalmitoyl-CoA <=> Tetradecanoyl-CoA + Acetyl-CoA. Tetradecanoyl-CoA + Acetyl-CoA <=> CoA + 3-Oxopalmitoyl-CoA (R03991, EC 2.3.1.16). Catalysed by acetyl-CoA acyltransferase: fadA (AHTJS_14955).
5) Tetradecanoyl-CoA <=> trans-Tetradec-2-enoyl-CoA. Tetradecanoyl-CoA + FAD <=> trans-Tetradec-2-enoyl-CoA + FADH2 (R03990, EC 1.3.8.7, 1.3.8.8, 1.3.99.-). Catalysed by acyl-CoA dehydrogenase: AHTJS_02635, AHTJS_07470, AHTJS_16800; long-chain-acyl-CoA dehydrogenase: AHTJS_02210, AHTJS_09205; acyl-CoA dehydrogenase: AHTJS_11720.
6) trans-Tetradec-2-enoyl-CoA <=> (S)-3-Hydroxytetradecanoyl-CoA. (S)-3-Hydroxytetradecanoyl-CoA <=> trans-Tetradec-2-enoyl-CoA + H2O (R04740, EC 4.2.1.17). Catalysed by enoyl-CoA hydratase: AHTJS_16230; 3-hydroxyacyl-CoA dehydrogenase / enoyl-CoA hydratase / 3-hydroxybutyryl-CoA epimerase: AHTJS_03190; 3-hydroxyacyl-CoA dehydrogenase / enoyl-CoA hydratase / 3-hydroxybutyryl-CoA epimerase / enoyl-CoA isomerase: AHTJS_14950.
7) (S)-3-Hydroxytetradecanoyl-CoA <=> 3-Oxotetradecanoyl-CoA. (S)-3-Hydroxytetradecanoyl-CoA + NAD+ <=> 3-Oxotetradecanoyl-CoA + NADH (R04739, EC 1.1.1.35). Catalysed by 3-hydroxyacyl-CoA dehydrogenase / enoyl-CoA hydratase / 3-hydroxybutyryl-CoA epimerase: AHTJS_03190; 3-hydroxyacyl-CoA dehydrogenase / enoyl-CoA hydratase / 3-hydroxybutyryl-CoA epimerase / enoyl-CoA isomerase: AHTJS_14950.
8) 3-Oxotetradecanoyl-CoA <=> Lauroyl-CoA + Acetyl-CoA. Lauroyl-CoA + Acetyl-CoA <=> CoA + 3-Oxotetradecanoyl-CoA (R03858, EC 2.3.1.16). Catalysed by acetyl-CoA acyltransferase: fadA.
9) Lauroyl-CoA <=> 2-trans-Dodecenoyl-CoA. Lauroyl-CoA + FAD <=> 2-trans-Dodecenoyl-CoA + FADH2 (R03857, EC 1.3.8.7, 1.3.8.8, 1.3.99.-). Catalysed by acyl-CoA dehydrogenase: AHTJS_02635, AHTJS_07470, AHTJS_16800; long-chain-acyl-CoA dehydrogenase: AHTJS_02210, AHTJS_09205; acyl-CoA dehydrogenase: AHTJS_11720.
10) 2-trans-Dodecenoyl-CoA <=> (S)-3-Hydroxydodecanoyl-CoA. (S)-3-Hydroxydodecanoyl-CoA <=> 2-trans-Dodecenoyl-CoA + H2O (R04170, EC 4.2.1.17). Catalysed by enoyl-CoA hydratase: AHTJS_16230; 3-hydroxyacyl-CoA dehydrogenase / enoyl-CoA hydratase / 3-hydroxybutyryl-CoA epimerase: AHTJS_03190; 3-hydroxyacyl-CoA dehydrogenase / enoyl-CoA hydratase / 3-hydroxybutyryl-CoA epimerase / enoyl-CoA isomerase: AHTJS_14950.
11) (S)-3-Hydroxydodecanoyl-CoA <=> 3-Oxododecanoyl-CoA. (S)-3-Hydroxydodecanoyl-CoA + NAD+ <=> 3-Oxododecanoyl-CoA + NADH + H+ (R04741, EC 1.1.1.35). Catalysed by 3-hydroxyacyl-CoA dehydrogenase / enoyl-CoA hydratase / 3-hydroxybutyryl-CoA epimerase: AHTJS_03190; 3-hydroxyacyl-CoA dehydrogenase / enoyl-CoA hydratase / 3-hydroxybutyryl-CoA epimerase / enoyl-CoA isomerase: AHTJS_14950.
12) 3-Oxododecanoyl-CoA <=> Decanoyl-CoA + Acetyl-CoA. Decanoyl-CoA + Acetyl-CoA <=> CoA + 3-Oxododecanoyl-CoA (R04742, EC 2.3.1.16). Catalysed by acetyl-CoA acyltransferase: fadA.
13) Decanoyl-CoA <=> trans-Dec-2-enoyl-CoA. Decanoyl-CoA + FAD <=> trans-Dec-2-enoyl-CoA + FADH2 (R04754, EC 1.3.8.7, 1.3.8.8, 1.3.99.-). Catalysed by acyl-CoA dehydrogenase: AHTJS_02635, AHTJS_07470, AHTJS_16800; long-chain-acyl-CoA dehydrogenase: AHTJS_02210, AHTJS_09205; acyl-CoA dehydrogenase: AHTJS_11720.
14) trans-Dec-2-enoyl-CoA <=> (S)-Hydroxydecanoyl-CoA. (S)-Hydroxydecanoyl-CoA <=> trans-Dec-2-enoyl-CoA + H2O (R04744, EC 4.2.1.17). Catalysed by enoyl-CoA hydratase: AHTJS_16230; 3-hydroxyacyl-CoA dehydrogenase / enoyl-CoA hydratase / 3-hydroxybutyryl-CoA epimerase: AHTJS_03190; 3-hydroxyacyl-CoA dehydrogenase / enoyl-CoA hydratase / 3-hydroxybutyryl-CoA epimerase / enoyl-CoA isomerase: AHTJS_14950.
15) (S)-Hydroxydecanoyl-CoA <=> 3-Oxodecanoyl-CoA. Reaction R04743. No gene is listed for this step.
16) 3-Oxodecanoyl-CoA <=> Octanoyl-CoA + Acetyl-CoA. Octanoyl-CoA + Acetyl-CoA <=> CoA + 3-Oxodecanoyl-CoA (R03778, EC 2.3.1.16). Catalysed by acetyl-CoA acyltransferase: fadA.
17) Octanoyl-CoA <=> trans-Oct-2-enoyl-CoA. Octanoyl-CoA + FAD <=> trans-Oct-2-enoyl-CoA + FADH2 (R03777, EC 1.3.8.7, 1.3.8.8, 1.3.99.-). Catalysed by acyl-CoA dehydrogenase: AHTJS_02635, AHTJS_07470, AHTJS_16800; long-chain-acyl-CoA dehydrogenase: AHTJS_02210, AHTJS_09205; acyl-CoA dehydrogenase: AHTJS_11720.
18) trans-Oct-2-enoyl-CoA <=> (S)-3-Hydroxyoctanoyl-CoA. (S)-3-Hydroxyoctanoyl-CoA <=> trans-Oct-2-enoyl-CoA + H2O (R04746, EC 4.2.1.17). Catalysed by enoyl-CoA hydratase: AHTJS_16230; 3-hydroxyacyl-CoA dehydrogenase / enoyl-CoA hydratase / 3-hydroxybutyryl-CoA epimerase: AHTJS_03190; 3-hydroxyacyl-CoA dehydrogenase / enoyl-CoA hydratase / 3-hydroxybutyryl-CoA epimerase / enoyl-CoA isomerase: AHTJS_14950.
19) (S)-3-Hydroxyoctanoyl-CoA <=> 3-Oxooctanoyl-CoA. (S)-3-Hydroxyoctanoyl-CoA + NAD+ <=> 3-Oxooctanoyl-CoA + NADH + H+ (R04745, EC 1.1.1.35). Catalysed by 3-hydroxyacyl-CoA dehydrogenase / enoyl-CoA hydratase / 3-hydroxybutyryl-CoA epimerase: AHTJS_03190; 3-hydroxyacyl-CoA dehydrogenase / enoyl-CoA hydratase / 3-hydroxybutyryl-CoA epimerase / enoyl-CoA isomerase: AHTJS_14950.
20) 3-Oxooctanoyl-CoA <=> Hexanoyl-CoA + Acetyl-CoA. Hexanoyl-CoA + Acetyl-CoA <=> CoA + 3-Oxooctanoyl-CoA (R04747, EC 2.3.1.16). Catalysed by acetyl-CoA acyltransferase: fadA.
21) Hexanoyl-CoA <=> trans-Hex-2-enoyl-CoA. Hexanoyl-CoA + FAD <=> trans-Hex-2-enoyl-CoA + FADH2 (R04751, EC 1.3.8.1, 1.3.8.7, 1.3.8.8, 1.3.99.-). Catalysed by butyryl-CoA dehydrogenase: AHTJS_16235; acyl-CoA dehydrogenase: AHTJS_02635, AHTJS_07470, AHTJS_16800; long-chain-acyl-CoA dehydrogenase: AHTJS_02210, AHTJS_09205; acyl-CoA dehydrogenase: AHTJS_11720.
22) trans-Hex-2-enoyl-CoA <=> (S)-Hydroxyhexanoyl-CoA. (S)-Hydroxyhexanoyl-CoA <=> trans-Hex-2-enoyl-CoA + H2O (R04749, EC 4.2.1.17). Catalysed by enoyl-CoA hydratase: AHTJS_16230; 3-hydroxyacyl-CoA dehydrogenase / enoyl-CoA hydratase / 3-hydroxybutyryl-CoA epimerase: AHTJS_03190; 3-hydroxyacyl-CoA dehydrogenase / enoyl-CoA hydratase / 3-hydroxybutyryl-CoA epimerase / enoyl-CoA isomerase: AHTJS_14950.
23) (S)-Hydroxyhexanoyl-CoA <=> 3-Oxohexanoyl-CoA. (S)-Hydroxyhexanoyl-CoA + NAD+ <=> 3-Oxohexanoyl-CoA + NADH + H+ (R04748, EC 1.1.1.35). Catalysed by 3-hydroxyacyl-CoA dehydrogenase / enoyl-CoA hydratase / 3-hydroxybutyryl-CoA epimerase: AHTJS_03190; 3-hydroxyacyl-CoA dehydrogenase / enoyl-CoA hydratase / 3-hydroxybutyryl-CoA epimerase / enoyl-CoA isomerase: AHTJS_14950.
24) 3-Oxohexanoyl-CoA <=> Butanoyl-CoA + Acetyl-CoA. Acetyl-CoA + Butanoyl-CoA <=> CoA + 3-Oxohexanoyl-CoA (R01177, EC 2.3.1.16, 2.3.1.9). Catalysed by acetyl-CoA C-acetyltransferase: AHTJS_03195, AHTJS_03265, AHTJS_06795, AHTJS_07930; acetyl-CoA acyltransferase: fadA.
25) Butanoyl-CoA <=> Crotonoyl-CoA. Butanoyl-CoA + FAD <=> FADH2 + Crotonoyl-CoA (R01175, EC 1.3.8.1, 1.3.8.7, 1.3.99.-). Catalysed by butyryl-CoA dehydrogenase: AHTJS_16235; acyl-CoA dehydrogenase: AHTJS_02635, AHTJS_07470, AHTJS_16800; acyl-CoA dehydrogenase: AHTJS_11720.
26) Crotonoyl-CoA <=> (S)-3-Hydroxybutanoyl-CoA. (S)-3-Hydroxybutanoyl-CoA <=> Crotonoyl-CoA + H2O (R03026, EC 4.2.1.17). Catalysed by enoyl-CoA hydratase: AHTJS_16230; 3-hydroxyacyl-CoA dehydrogenase / enoyl-CoA hydratase / 3-hydroxybutyryl-CoA epimerase: AHTJS_03190; 3-hydroxyacyl-CoA dehydrogenase / enoyl-CoA hydratase / 3-hydroxybutyryl-CoA epimerase / enoyl-CoA isomerase: AHTJS_14950.
27) (S)-3-Hydroxybutanoyl-CoA <=> Acetoacetyl-CoA. (S)-3-Hydroxybutanoyl-CoA + NAD+ <=> Acetoacetyl-CoA + NADH + H+ (R01975, EC 1.1.1.35). Catalysed by 3-hydroxyacyl-CoA dehydrogenase / enoyl-CoA hydratase / 3-hydroxybutyryl-CoA epimerase: AHTJS_03190; 3-hydroxyacyl-CoA dehydrogenase / enoyl-CoA hydratase / 3-hydroxybutyryl-CoA epimerase / enoyl-CoA isomerase: AHTJS_14950.
28) Acetoacetyl-CoA <=> Acetyl-CoA. 2 Acetyl-CoA <=> CoA + Acetoacetyl-CoA (R00238, EC 2.3.1.16, 2.3.1.9). Catalysed by acetyl-CoA C-acetyltransferase: AHTJS_03195, AHTJS_03265, AHTJS_06795, AHTJS_07930; acetyl-CoA acyltransferase: fadA.

## Citrate cycle (TCA cycle, Krebs cycle) (module M00009, complete in this genome)
1) Acetyl-CoA + Oxaloacetate <=> Citrate. Citrate + CoA <=> Acetyl-CoA + H2O + Oxaloacetate (R00351, EC 2.3.3.1, 2.3.3.5). Catalysed by citrate synthase: AHTJS_04000; 2-methylcitrate synthase: AHTJS_16325.
2) Citrate <=> Isocitrate. Citrate <=> cis-Aconitate + H2O (R01325, EC 4.2.1.3). Catalysed by aconitate hydratase 2 / 2-methylisocitrate dehydratase: AHTJS_09405. Then: Isocitrate <=> cis-Aconitate + H2O (R01900, EC 4.2.1.3). Catalysed by aconitate hydratase 2 / 2-methylisocitrate dehydratase: AHTJS_09405. Alternatively: Citrate <=> Isocitrate (R01324, EC 4.2.1.3). Catalysed by aconitate hydratase 2 / 2-methylisocitrate dehydratase: AHTJS_09405.
3) Isocitrate <=> 2-Oxoglutarate. Isocitrate + NADP+ <=> Oxalosuccinate + NADPH + H+ (R01899, EC 1.1.1.42). Catalysed by isocitrate dehydrogenase: AHTJS_11130, AHTJS_11140. Then: Oxalosuccinate <=> 2-Oxoglutarate + CO2 (R00268, EC 1.1.1.42). Catalysed by isocitrate dehydrogenase: AHTJS_11130, AHTJS_11140. Alternatively: Isocitrate + NADP+ <=> 2-Oxoglutarate + CO2 + NADPH + H+ (R00267, EC 1.1.1.42). Catalysed by isocitrate dehydrogenase: AHTJS_11130, AHTJS_11140.
4) 2-Oxoglutarate + Enzyme N6-(lipoyl)lysine => [Dihydrolipoyllysine-residue succinyltransferase] S-succinyldihydrolipoyllysine. 2-Oxoglutarate + Thiamin diphosphate <=> 3-Carboxy-1-hydroxypropyl-ThPP + CO2 (R00621, EC 1.2.4.2). Catalysed by 2-oxoglutarate dehydrogenase E1 component: AHTJS_04030. Then: 3-Carboxy-1-hydroxypropyl-ThPP + Enzyme N6-(lipoyl)lysine <=> [Dihydrolipoyllysine-residue succinyltransferase] S-succinyldihydrolipoyllysine + Thiamin diphosphate (R03316, EC 1.2.4.2). Catalysed by 2-oxoglutarate dehydrogenase E1 component: AHTJS_04030. Alternatively: 2-Oxoglutarate + Enzyme N6-(lipoyl)lysine <=> [Dihydrolipoyllysine-residue succinyltransferase] S-succinyldihydrolipoyllysine + CO2 (R01700, EC 1.2.4.2). Catalysed by 2-oxoglutarate dehydrogenase E1 component: AHTJS_04030.
5) [Dihydrolipoyllysine-residue succinyltransferase] S-succinyldihydrolipoyllysine => Succinyl-CoA + Enzyme N6-(dihydrolipoyl)lysine. Succinyl-CoA + Enzyme N6-(dihydrolipoyl)lysine <=> CoA + [Dihydrolipoyllysine-residue succinyltransferase] S-succinyldihydrolipoyllysine (R02570, EC 2.3.1.61). Catalysed by 2-oxoglutarate dehydrogenase E2 component (dihydrolipoamide succinyltransferase): AHTJS_04035.
6) Enzyme N6-(dihydrolipoyl)lysine <=> Enzyme N6-(lipoyl)lysine. Enzyme N6-(dihydrolipoyl)lysine + NAD+ <=> Enzyme N6-(lipoyl)lysine + NADH + H+ (R07618, EC 1.8.1.4). Catalysed by dihydrolipoyl dehydrogenase: AHTJS_04040.
7) Succinyl-CoA <=> Succinate. ATP + Succinate + CoA <=> ADP + Orthophosphate + Succinyl-CoA (R00405, EC 6.2.1.5). Catalysed by succinyl-CoA synthetase alpha subunit: AHTJS_04050; succinyl-CoA synthetase beta subunit: AHTJS_04045. Alternatively: Succinyl-CoA + Acetate <=> Acetyl-CoA + Succinate (R10343, EC 2.8.3.18). Catalysed by succinyl-CoA:acetate CoA-transferase: AHTJS_01130.
8) Succinate <=> Fumarate. Quinone + Succinate <=> Hydroquinone + Fumarate (R02164, EC 1.3.5.1). Catalysed by succinate dehydrogenase flavoprotein subunit: AHTJS_04015; succinate dehydrogenase iron-sulfur subunit: sdhB (AHTJS_04020); succinate dehydrogenase cytochrome b subunit: AHTJS_04005; succinate dehydrogenase membrane anchor subunit: AHTJS_04010.
9) Fumarate <=> (S)-Malate. (S)-Malate <=> Fumarate + H2O (R01082, EC 4.2.1.2). Catalysed by fumarate hydratase, class I: AHTJS_02500; fumarate hydratase, class II: AHTJS_07345.
10) (S)-Malate <=> Oxaloacetate. (S)-Malate + NAD+ <=> Oxaloacetate + NADH + H+ (R00342, EC 1.1.1.37). Catalysed by malate dehydrogenase: AHTJS_14070. Alternatively: (S)-Malate + Quinone <=> Oxaloacetate + Hydroquinone (R00361, EC 1.1.5.4). Catalysed by malate dehydrogenase (quinone): AHTJS_12680.

## Tetrahydrofolate biosynthesis, GTP => THF (module M00126, complete in this genome)
1) GTP <=> Formamidopyrimidine nucleoside triphosphate. GTP + H2O <=> Formamidopyrimidine nucleoside triphosphate (R00428, EC 3.5.4.16). Catalysed by GTP cyclohydrolase IA: AHTJS_10580; GTP cyclohydrolase IB: AHTJS_06145.
2) Formamidopyrimidine nucleoside triphosphate <=> 2,5-Diaminopyrimidine nucleoside triphosphate. Formamidopyrimidine nucleoside triphosphate + H2O <=> 2,5-Diaminopyrimidine nucleoside triphosphate + Formate (R05046, EC 3.5.4.16). Catalysed by GTP cyclohydrolase IA: AHTJS_10580; GTP cyclohydrolase IB: AHTJS_06145.
3) 2,5-Diaminopyrimidine nucleoside triphosphate <=> 2,5-Diamino-6-(5'-triphosphoryl-3',4'-trihydroxy-2'-oxopentyl)-amino-4-oxopyrimidine (R05048, EC 3.5.4.16). Catalysed by GTP cyclohydrolase IA: AHTJS_10580; GTP cyclohydrolase IB: AHTJS_06145.
4) 2,5-Diamino-6-(5'-triphosphoryl-3',4'-trihydroxy-2'-oxopentyl)-amino-4-oxopyrimidine <=> 7,8-Dihydroneopterin 3'-triphosphate. 7,8-Dihydroneopterin 3'-triphosphate + H2O <=> 2,5-Diamino-6-(5'-triphosphoryl-3',4'-trihydroxy-2'-oxopentyl)-amino-4-oxopyrimidine (R04639, EC 3.5.4.16). Catalysed by GTP cyclohydrolase IA: AHTJS_10580; GTP cyclohydrolase IB: AHTJS_06145.
5) 7,8-Dihydroneopterin 3'-triphosphate <=> Dihydroneopterin phosphate. Reaction R04638. No gene is listed for this step.
6) Dihydroneopterin phosphate <=> 7,8-Dihydroneopterin. Reaction R04621. No gene is listed for this step.
  Alternative to steps 5-6: 7,8-Dihydroneopterin 3'-triphosphate <=> 7,8-Dihydroneopterin. 7,8-Dihydroneopterin 3'-triphosphate + 3 H2O <=> 7,8-Dihydroneopterin + 3 Orthophosphate (R04620, EC 3.1.3.1). Catalysed by alkaline phosphatase: AHTJS_08365; alkaline phosphatase D: AHTJS_11560.
7) 7,8-Dihydroneopterin <=> 6-(Hydroxymethyl)-7,8-dihydropterin. 7,8-Dihydroneopterin <=> Glycolaldehyde + 6-(Hydroxymethyl)-7,8-dihydropterin (R03504, EC 4.1.2.25). Catalysed by 7,8-dihydroneopterin aldolase/epimerase/oxygenase: AHTJS_09445.
8) 6-(Hydroxymethyl)-7,8-dihydropterin <=> 6-Hydroxymethyl-7,8-dihydropterin diphosphate. ATP + 6-(Hydroxymethyl)-7,8-dihydropterin <=> AMP + 6-Hydroxymethyl-7,8-dihydropterin diphosphate (R03503, EC 2.7.6.3). Catalysed by 2-amino-4-hydroxy-6-hydroxymethyldihydropteridine diphosphokinase: AHTJS_09440, AHTJS_13205.
9) From the product of step 7: 6-(Hydroxymethyl)-7,8-dihydropterin <=> Dihydropteroate. 6-(Hydroxymethyl)-7,8-dihydropterin + 4-Aminobenzoate <=> Dihydropteroate + H2O (R03066, EC 2.5.1.15). Catalysed by dihydropteroate synthase: AHTJS_04145.
10) From the product of step 8: 6-Hydroxymethyl-7,8-dihydropterin diphosphate <=> Dihydropteroate. 6-Hydroxymethyl-7,8-dihydropterin diphosphate + 4-Aminobenzoate <=> Diphosphate + Dihydropteroate (R03067, EC 2.5.1.15). Catalysed by dihydropteroate synthase: AHTJS_04145.
11) Dihydropteroate <=> Dihydrofolate. ATP + Dihydropteroate + L-Glutamate <=> ADP + Orthophosphate + Dihydrofolate (R02237, EC 6.3.2.12, 6.3.2.17). Catalysed by dihydrofolate synthase / folylpolyglutamate synthase: AHTJS_03120.
12) Dihydrofolate <=> Tetrahydrofolate. Tetrahydrofolate + NAD+ <=> Dihydrofolate + NADH + H+ (R00936, EC 1.5.1.3). Catalysed by dihydrofolate reductase: AHTJS_14140. Alternatively: Tetrahydrofolate + NADP+ <=> Dihydrofolate + NADPH + H+ (R00939, EC 1.5.1.3). Catalysed by dihydrofolate reductase: AHTJS_14140.

## De novo purine biosynthesis, PRPP + glutamine => IMP (module M00048, complete in this genome)
1) 5-Phospho-alpha-D-ribose 1-diphosphate + L-Glutamine <=> 5-Phosphoribosylamine. 5-Phosphoribosylamine + Diphosphate + L-Glutamate <=> L-Glutamine + 5-Phospho-alpha-D-ribose 1-diphosphate + H2O (R01072, EC 2.4.2.14). Catalysed by amidophosphoribosyltransferase: AHTJS_06930.
2) 5-Phosphoribosylamine <=> 5'-Phosphoribosylglycinamide. ATP + 5-Phosphoribosylamine + Glycine <=> ADP + Orthophosphate + 5'-Phosphoribosylglycinamide (R04144, EC 6.3.4.13). Catalysed by phosphoribosylamine---glycine ligase: AHTJS_10045.
3) 5'-Phosphoribosylglycinamide <=> 5'-Phosphoribosyl-N-formylglycinamide. 10-Formyltetrahydrofolate + 5'-Phosphoribosylglycinamide <=> Tetrahydrofolate + 5'-Phosphoribosyl-N-formylglycinamide (R04325, EC 2.1.2.2). Catalysed by phosphoribosylglycinamide formyltransferase 1: AHTJS_04570. Alternatively: Formate + ATP + 5'-Phosphoribosylglycinamide <=> ADP + Orthophosphate + 5'-Phosphoribosyl-N-formylglycinamide (R06974, EC 6.3.1.21). Catalysed by phosphoribosylglycinamide formyltransferase 2: AHTJS_08925.
4) 5'-Phosphoribosyl-N-formylglycinamide <=> 2-(Formamido)-N1-(5'-phosphoribosyl)acetamidine. ATP + 5'-Phosphoribosyl-N-formylglycinamide + L-Glutamine + H2O <=> ADP + Orthophosphate + 2-(Formamido)-N1-(5'-phosphoribosyl)acetamidine + L-Glutamate (R04463, EC 6.3.5.3). Catalysed by phosphoribosylformylglycinamidine synthase: AHTJS_04685.
5) 2-(Formamido)-N1-(5'-phosphoribosyl)acetamidine <=> Aminoimidazole ribotide. ATP + 2-(Formamido)-N1-(5'-phosphoribosyl)acetamidine <=> ADP + Orthophosphate + Aminoimidazole ribotide (R04208, EC 6.3.3.1). Catalysed by phosphoribosylformylglycinamidine cyclo-ligase: AHTJS_04575.
6) Aminoimidazole ribotide <=> 5-Carboxyamino-1-(5-phospho-D-ribosyl)imidazole. ATP + Aminoimidazole ribotide + HCO3- <=> ADP + Orthophosphate + 5-Carboxyamino-1-(5-phospho-D-ribosyl)imidazole (R07404, EC 6.3.4.18). Catalysed by 5-(carboxyamino)imidazole ribonucleotide synthase: AHTJS_16760.
7) 5-Carboxyamino-1-(5-phospho-D-ribosyl)imidazole <=> 1-(5-Phospho-D-ribosyl)-5-amino-4-imidazolecarboxylate (R07405, EC 5.4.99.18). Catalysed by 5-(carboxyamino)imidazole ribonucleotide mutase: AHTJS_16765.
8) 1-(5-Phospho-D-ribosyl)-5-amino-4-imidazolecarboxylate <=> 1-(5'-Phosphoribosyl)-5-amino-4-(N-succinocarboxamide)-imidazole. ATP + 1-(5-Phospho-D-ribosyl)-5-amino-4-imidazolecarboxylate + L-Aspartate <=> ADP + Orthophosphate + 1-(5'-Phosphoribosyl)-5-amino-4-(N-succinocarboxamide)-imidazole (R04591, EC 6.3.2.6). Catalysed by phosphoribosylaminoimidazole-succinocarboxamide synthase: AHTJS_00305.
9) 1-(5'-Phosphoribosyl)-5-amino-4-(N-succinocarboxamide)-imidazole <=> 1-(5'-Phosphoribosyl)-5-amino-4-imidazolecarboxamide. 1-(5'-Phosphoribosyl)-5-amino-4-(N-succinocarboxamide)-imidazole <=> Fumarate + 1-(5'-Phosphoribosyl)-5-amino-4-imidazolecarboxamide (R04559, EC 4.3.2.2). Catalysed by adenylosuccinate lyase: AHTJS_05530.
